One subsystem of BiGGr 562_59071, a genome-scale metabolic model of Escherichia coli (genome 562.59071): 301 reactions and 271 genes (part 1 of 2).
The model file names no subsystems; reactions are grouped by the subsystem or pathway that their identifiers have in BiGG, VMH, KEGG or MetaCyc, so a group may be only a fragment of its pathway.

reaction | equation | compartment | EC | gene rule | PMID
sucrose transport via PEP:Pyr  (periplasm) | phosphonatoenolpyruvate [cytosol] + sucrose [periplasm] -> pyruvate [cytosol] + sucrose 6(F)-phosphate(2-) [cytosol] | several | - | OMCLBPEP_01468 and OMCLBPEP_01470 and OMCLBPEP_01469 and OMCLBPEP_01457 | -
pyruvate reversible transport via proton symport (periplasm) | hydron [periplasm] + pyruvate [periplasm] <-> hydron [cytosol] + pyruvate [cytosol] | several | - | - | -
2-oxoglutarate reversible transport via symport (periplasm) | 2-oxoglutarate(2-) [periplasm] + hydron [periplasm] <-> 2-oxoglutarate(2-) [cytosol] + hydron [cytosol] | several | - | OMCLBPEP_01301 | -
L-tryptophan reversible transport via proton symport (periplasm) | hydron [periplasm] + L-tryptophan zwitterion [periplasm] <-> hydron [cytosol] + L-tryptophan zwitterion [cytosol] | several | - | OMCLBPEP_00560 or OMCLBPEP_04919 or OMCLBPEP_02639 | -
L-tyrosine reversible transport via proton symport (periplasm) | hydron [periplasm] + L-tyrosine [periplasm] <-> hydron [cytosol] + L-tyrosine [cytosol] | several | - | OMCLBPEP_01997 or OMCLBPEP_02639 | -
L-arabinose transport via proton symport (periplasm) | aldehydo-L-arabinose [periplasm] + hydron [periplasm] <-> aldehydo-L-arabinose [cytosol] + hydron [cytosol] | several | - | OMCLBPEP_01062 | -
L-arabinose transport via proton antiport (periplasm) | aldehydo-L-arabinose [cytosol] + hydron [periplasm] -> aldehydo-L-arabinose [periplasm] + hydron [cytosol] | several | - | OMCLBPEP_04113 | -
L-arabinose transport via ABC system (periplasm) | aldehydo-L-arabinose [periplasm] + ATP(4-) [cytosol] + H2O [cytosol] -> ADP(3-) [cytosol] + aldehydo-L-arabinose [cytosol] + hydron [cytosol] + phosphate [cytosol] | several | 3.6.3.17 | OMCLBPEP_02005 and OMCLBPEP_02003 and OMCLBPEP_02004 | -
adenine transport via proton symport (reversible) (periplasm) | adenine [periplasm] + hydron [periplasm] <-> adenine [cytosol] + hydron [cytosol] | several | - | OMCLBPEP_00051 or OMCLBPEP_04914 or OMCLBPEP_00040 | -
allantoin transport in via proton symport (periplasm) | 1-(5-hydroxy-2-oxo-2,3-dihydroimidazol-4-yl)urea [periplasm] + hydron [periplasm] <-> 1-(5-hydroxy-2-oxo-2,3-dihydroimidazol-4-yl)urea [cytosol] + hydron [cytosol] | several | - | OMCLBPEP_03019 | -
L-asparagine reversible transport via proton symport (periplasm) | L-asparagine [periplasm] + hydron [periplasm] <-> L-asparagine [cytosol] + hydron [cytosol] | several | - | OMCLBPEP_04032 | -
D-galactarte transport via proton symport, reversible (periplasm) | galactarate(2-) [periplasm] + hydron [periplasm] <-> galactarate(2-) [cytosol] + hydron [cytosol] | several | - | OMCLBPEP_01119 or OMCLBPEP_00596 | -
acetate reversible transport via proton symport (periplasm) | acetate [periplasm] + hydron [periplasm] <-> acetate [cytosol] + hydron [cytosol] | several | - | OMCLBPEP_02540 | -
2-dehydro-3-deoxy-D-gluconate transport via proton symport, reversible (periplasm) | 2-dehydro-3-deoxy-D-gluconate [periplasm] + hydron [periplasm] <-> 2-dehydro-3-deoxy-D-gluconate [cytosol] + hydron [cytosol] | several | - | OMCLBPEP_04708 | -
L-carnitine outward transport (H+ antiport) | (R)-carnitine [periplasm] + hydron [periplasm] <-> (R)-carnitine [cytosol] + hydron [cytosol] | several | - | OMCLBPEP_02165 | -
D-carnitine outward transport (H+ antiport) | (S)-carnitine [periplasm] + hydron [periplasm] <-> (S)-carnitine [cytosol] + hydron [cytosol] | several | - | OMCLBPEP_02165 | -
L-carnitine/D-carnitine antiporter (periplasm) | (S)-carnitine [cytosol] + (R)-carnitine [periplasm] -> (S)-carnitine [periplasm] + (R)-carnitine [cytosol] | several | - | OMCLBPEP_02570 | -
D-carnitine transport via ABC system (periplasm) | ATP(4-) [cytosol] + (S)-carnitine [periplasm] + H2O [cytosol] -> ADP(3-) [cytosol] + (S)-carnitine [cytosol] + hydron [cytosol] + phosphate [cytosol] | several | - | OMCLBPEP_01240 and OMCLBPEP_01242 and OMCLBPEP_01241 | -
cronobetaine outward transport (H+ antiport) | (E)-4-(trimethylammonio)but-2-enoate [periplasm] + hydron [periplasm] <-> (E)-4-(trimethylammonio)but-2-enoate [cytosol] + hydron [cytosol] | several | - | OMCLBPEP_02165 | -
phenylacetaldehyde reversible transport via proton symport (periplasm) | hydron [periplasm] + phenylacetaldehyde [periplasm] <-> hydron [cytosol] + phenylacetaldehyde [cytosol] | several | - | - | -
L-lactate reversible transport via proton symport (periplasm) | hydron [periplasm] + (S)-lactate [periplasm] <-> hydron [cytosol] + (S)-lactate [cytosol] | several | - | OMCLBPEP_00100 or OMCLBPEP_00747 | -
Indole transport via proton symport, irreversible (periplasm) | hydron [cytosol] + 3H-indole [cytosol] -> hydron [periplasm] + 3H-indole [periplasm] | several | - | OMCLBPEP_00461 and OMCLBPEP_00462 and OMCLBPEP_00684 | -
succinate transport via proton symport (2 H) (periplasm) | 2 hydron [periplasm] + succinate(2-) [periplasm] -> 2 hydron [cytosol] + succinate(2-) [cytosol] | several | - | OMCLBPEP_00184 or OMCLBPEP_02540 | -
L-proline reversible transport via proton symport (periplasm) | hydron [periplasm] + L-proline [periplasm] <-> hydron [cytosol] + L-proline [cytosol] | several | - | OMCLBPEP_02165 or OMCLBPEP_02910 | -
D-fructuronate transport via proton symport, reversible (periplasm) | D-fructofuranuronate [periplasm] + hydron [periplasm] <-> D-fructofuranuronate [cytosol] + hydron [cytosol] | several | - | OMCLBPEP_02457 | -
D-glycerate transport via proton symport, reversible (periplasm) | D-glycerate [periplasm] + hydron [periplasm] <-> D-glycerate [cytosol] + hydron [cytosol] | several | - | OMCLBPEP_00596 or OMCLBPEP_01119 | -
L-glutamate transport via proton symport, reversible (periplasm) | L-glutamate(1-) [periplasm] + hydron [periplasm] <-> L-glutamate(1-) [cytosol] + hydron [cytosol] | several | - | OMCLBPEP_02135 | -
4-aminobutyrate/glutamate antiport (periplasm) | gamma-aminobutyric acid [cytosol] + L-glutamate(1-) [periplasm] <-> gamma-aminobutyric acid [periplasm] + L-glutamate(1-) [cytosol] | several | - | OMCLBPEP_04077 | -
4-aminobutyrate transport in via proton symport (periplasm) | gamma-aminobutyric acid [periplasm] + hydron [periplasm] -> gamma-aminobutyric acid [cytosol] + hydron [cytosol] | several | - | OMCLBPEP_01256 | -
3-hydroxycinnamic acid transport via proton symport, reversible (periplasm) | trans-3-coumarate [periplasm] + hydron [periplasm] <-> trans-3-coumarate [cytosol] + hydron [cytosol] | several | - | OMCLBPEP_02869 | -
L-histidine reversible transport via proton symport (periplasm) | hydron [periplasm] + L-histidine zwitterion [periplasm] <-> hydron [cytosol] + L-histidine zwitterion [cytosol] | several | - | OMCLBPEP_02639 | -
D-galacturonate transport via proton symport, reversible (periplasm) | aldehydo-D-galacturonate [periplasm] + hydron [periplasm] <-> aldehydo-D-galacturonate [cytosol] + hydron [cytosol] | several | - | OMCLBPEP_00629 | -
D-gluconate transport via proton symport, reversible (periplasm) | D-gluconate [periplasm] + hydron [periplasm] <-> D-gluconate [cytosol] + hydron [cytosol] | several | - | OMCLBPEP_02457 or OMCLBPEP_00308 or OMCLBPEP_00330 | -
D-glucarate transport via proton symport, reversible (periplasm) | D-glucarate(2-) [periplasm] + hydron [periplasm] <-> D-glucarate(2-) [cytosol] + hydron [cytosol] | several | - | OMCLBPEP_00596 or OMCLBPEP_01119 | -
3-phenylpropionate transport via proton symport, reversible (periplasm) | hydron [periplasm] + 3-phenylpropionate [periplasm] <-> hydron [cytosol] + 3-phenylpropionate [cytosol] | several | - | OMCLBPEP_01353 | -
D-glucuronate transport via proton symport, reversible (periplasm) | D-glucopyranuronate [periplasm] + hydron [periplasm] <-> D-glucopyranuronate [cytosol] + hydron [cytosol] | several | - | OMCLBPEP_04708 or OMCLBPEP_00629 | -
glycolate transport via proton symport, reversible (periplasm) | glycolate [periplasm] + hydron [periplasm] <-> glycolate [cytosol] + hydron [cytosol] | several | - | OMCLBPEP_00100 or OMCLBPEP_00747 | -
3-(3-hydroxyphenyl)propionate transport via proton symport, reversible (periplasm) | 3-(3-hydroxyphenyl)propanoate [periplasm] + hydron [periplasm] <-> 3-(3-hydroxyphenyl)propanoate [cytosol] + hydron [cytosol] | several | - | OMCLBPEP_02869 | -
D-lactate transport via proton symport (periplasm) | hydron [periplasm] + (R)-lactate [periplasm] <-> hydron [cytosol] + (R)-lactate [cytosol] | several | - | OMCLBPEP_00100 or OMCLBPEP_00747 | -
L-phenylalanine reversible transport via proton symport (periplasm) | hydron [periplasm] + L-phenylalanine zwitterion [periplasm] <-> hydron [cytosol] + L-phenylalanine zwitterion [cytosol] | several | - | OMCLBPEP_03062 or OMCLBPEP_02639 | -
5-Methylthio-D-ribose transport via proton symport (periplasm) | S-methyl-5-thio-D-ribofuranose [cytosol] + hydron [cytosol] -> S-methyl-5-thio-D-ribofuranose [periplasm] + hydron [periplasm] | several | - | - | -
thymidine transport in via proton symport (periplasm) | hydron [periplasm] + thymidine [periplasm] -> hydron [cytosol] + thymidine [cytosol] | several | - | OMCLBPEP_00916 or OMCLBPEP_01489 | -
3-hydroxypropionate transport via proton symport (periplasm) | 3-hydroxypropionate [cytosol] + hydron [cytosol] -> 3-hydroxypropionate [periplasm] + hydron [periplasm] | several | - | - | -
D-xylose transport in via proton symport (periplasm) | hydron [periplasm] + D-xylopyranose [periplasm] -> hydron [cytosol] + D-xylopyranose [cytosol] | several | - | OMCLBPEP_04580 | -
p-aminobenzoyl glutamate:H+ symporter | N-(4-aminobenzoyl)-L-glutamate [periplasm] + hydron [periplasm] <-> N-(4-aminobenzoyl)-L-glutamate [cytosol] + hydron [cytosol] | several | - | OMCLBPEP_03886 | -
Xanthosine transport via proton symport (periplasm) | hydron [periplasm] + xanthosine [periplasm] <-> hydron [cytosol] + xanthosine [cytosol] | several | - | GAP | -
acetoacetate transport via proton symport  (periplasm) | acetoacetate [periplasm] + hydron [periplasm] <-> acetoacetate [cytosol] + hydron [cytosol] | several | - | GAP | -
L-fucose transport via proton symport (periplasm) | alpha-L-fucose [periplasm] + hydron [periplasm] <-> alpha-L-fucose [cytosol] + hydron [cytosol] | several | - | GAP | -
Butyrate transport via proton symport, reversible (periplasm) | butyrate [periplasm] + hydron [periplasm] <-> butyrate [cytosol] + hydron [cytosol] | several | - | GAP | -
L-idonate transport via proton symport, reversible (periplasm) | hydron [periplasm] + L-idonate [periplasm] <-> hydron [cytosol] + L-idonate [cytosol] | several | 3.6.3 | GAP | -
hexanoate transport via proton symport, reversible (periplasm) | hydron [periplasm] + hexanoate [periplasm] <-> hydron [cytosol] + hexanoate [cytosol] | several | - | GAP | -
5-Dehydro-D-gluconate transport via proton symport, reversible (periplasm) | 5-dehydro-D-gluconate [periplasm] + hydron [periplasm] <-> 5-dehydro-D-gluconate [cytosol] + hydron [cytosol] | several | - | GAP | -
L-xylulose transport in via proton symport (periplasm) | hydron [periplasm] + L-xylulose [periplasm] -> hydron [cytosol] + L-xylulose [cytosol] | several | - | OMCLBPEP_00131 and OMCLBPEP_00130 and OMCLBPEP_00129 | -
N-acetylneuraminate proton symport (periplasm) | N-acetyl-beta-neuraminate [periplasm] + hydron [periplasm] -> N-acetyl-beta-neuraminate [cytosol] + hydron [cytosol] | several | - | OMCLBPEP_00502 | -
adenosine transport in via proton symport (periplasm) | adenosine [periplasm] + hydron [periplasm] -> adenosine [cytosol] + hydron [cytosol] | several | - | OMCLBPEP_00916 or OMCLBPEP_01489 | -
L-aspartate transport in via proton symport (periplasm) | L-aspartate(1-) [periplasm] + hydron [periplasm] -> L-aspartate(1-) [cytosol] + hydron [cytosol] | several | - | OMCLBPEP_02135 | -
succinate:aspartate antiporter (periplasm) | L-aspartate(1-) [periplasm] + succinate(2-) [cytosol] <-> L-aspartate(1-) [cytosol] + succinate(2-) [periplasm] | several | - | OMCLBPEP_02194 or OMCLBPEP_02178 or OMCLBPEP_03114 | -
L-aspartate uptake via facillitated diffusion | L-aspartate(1-) [periplasm] <-> L-aspartate(1-) [cytosol] | several | - | OMCLBPEP_03750 | -
succinate:fumarate antiporter (periplasm) | fumarate(2-) [periplasm] + succinate(2-) [cytosol] <-> fumarate(2-) [cytosol] + succinate(2-) [periplasm] | several | - | OMCLBPEP_02178 or OMCLBPEP_03114 or OMCLBPEP_02194 | -
fumarate transport via diffusion in (periplasm) | fumarate(2-) [periplasm] <-> fumarate(2-) [cytosol] | several | - | OMCLBPEP_03750 | -
Tartrate/succinate antiporter (periplasm) | succinate(2-) [cytosol] + L-tartrate(2-) [periplasm] <-> succinate(2-) [periplasm] + L-tartrate(2-) [cytosol] | several | - | OMCLBPEP_00658 | -
Succintate transport via proton symport (3 H) (periplasm) | 3 hydron [periplasm] + succinate(2-) [periplasm] -> 3 hydron [cytosol] + succinate(2-) [cytosol] | several | - | OMCLBPEP_02178 or OMCLBPEP_02194 | -
Citrate transport via succinate antiport (periplasm) | citrate(3-) [periplasm] + succinate(2-) [cytosol] -> citrate(3-) [cytosol] + succinate(2-) [periplasm] | several | - | OMCLBPEP_03105 | -
citrate transport out via proton antiport (periplasm) | citrate(3-) [cytosol] + hydron [periplasm] -> citrate(3-) [periplasm] + hydron [cytosol] | several | - | - | -
succinate:malate antiporter (periplasm) | (S)-malate(2-) [periplasm] + succinate(2-) [cytosol] <-> (S)-malate(2-) [cytosol] + succinate(2-) [periplasm] | several | - | OMCLBPEP_02194 or OMCLBPEP_02178 or OMCLBPEP_03114 | -
L-malate transport out via proton antiport (periplasm) | hydron [periplasm] + (S)-malate(2-) [cytosol] -> hydron [cytosol] + (S)-malate(2-) [periplasm] | several | - | - | -
Malate transport via proton symport (2 H) (periplasm) | 2 hydron [periplasm] + (S)-malate(2-) [periplasm] -> 2 hydron [cytosol] + (S)-malate(2-) [cytosol] | several | - | OMCLBPEP_00184 | -
Malate transport via proton symport (3 H) (periplasm) | 3 hydron [periplasm] + (S)-malate(2-) [periplasm] -> 3 hydron [cytosol] + (S)-malate(2-) [cytosol] | several | - | OMCLBPEP_02178 or OMCLBPEP_02194 | -
succinate:D-tartrate antiporter (periplasm) | succinate(2-) [cytosol] + D-tartrate(2-) [periplasm] <-> succinate(2-) [periplasm] + D-tartrate(2-) [cytosol] | several | - | OMCLBPEP_02178 | -
succinate transport via diffusion in (periplasm) | succinate(2-) [periplasm] <-> succinate(2-) [cytosol] | several | - | OMCLBPEP_03750 | -
Aspartate transport via proton symport (2 H) (periplasm) | L-aspartate(1-) [periplasm] + 2 hydron [periplasm] -> L-aspartate(1-) [cytosol] + 2 hydron [cytosol] | several | - | OMCLBPEP_00184 | -
L-asparate transport via proton symport (3 H) (periplasm) | L-aspartate(1-) [periplasm] + 3 hydron [periplasm] -> L-aspartate(1-) [cytosol] + 3 hydron [cytosol] | several | - | OMCLBPEP_02194 or OMCLBPEP_02178 | -
deoxyguanosine transport in via proton symport (periplasm) | 2'-deoxyguanosine [periplasm] + hydron [periplasm] -> 2'-deoxyguanosine [cytosol] + hydron [cytosol] | several | - | OMCLBPEP_00916 | -
deoxyinosine transport in via proton symport (periplasm) | 2'-deoxyinosine [periplasm] + hydron [periplasm] -> 2'-deoxyinosine [cytosol] + hydron [cytosol] | several | - | OMCLBPEP_00916 | -
deoxyuridine transport in via proton symport (periplasm) | 2'-deoxyuridine [periplasm] + hydron [periplasm] -> 2'-deoxyuridine [cytosol] + hydron [cytosol] | several | - | OMCLBPEP_01489 or OMCLBPEP_00916 | -
D-galactose transport in via proton symport (periplasm) | alpha-D-galactose [periplasm] + hydron [periplasm] -> alpha-D-galactose [cytosol] + hydron [cytosol] | several | - | OMCLBPEP_00940 | -
Fumarate transport via proton symport (2 H) (periplasm) | fumarate(2-) [periplasm] + 2 hydron [periplasm] -> fumarate(2-) [cytosol] + 2 hydron [cytosol] | several | - | OMCLBPEP_00184 | -
Fumarate transport via proton symport (3 H) (periplasm) | fumarate(2-) [periplasm] + 3 hydron [periplasm] -> fumarate(2-) [cytosol] + 3 hydron [cytosol] | several | - | OMCLBPEP_02194 or OMCLBPEP_02178 or OMCLBPEP_03114 | -
cytosine transport in via proton symport (periplasm) | cytosine [periplasm] + hydron [periplasm] -> cytosine [cytosol] + hydron [cytosol] | several | - | OMCLBPEP_02851 | -
Cyanate transport via proton symport (periplasm) | cyanate [periplasm] + hydron [periplasm] -> cyanate [cytosol] + hydron [cytosol] | several | - | OMCLBPEP_02858 | -
cytidine transport in via proton symport (periplasm) | cytidine [periplasm] + hydron [periplasm] -> cytidine [cytosol] + hydron [cytosol] | several | - | OMCLBPEP_01489 or OMCLBPEP_00916 | -
deoxyadenosine transport in via proton symport (periplasm) | 2'-deoxyadenosine [periplasm] + hydron [periplasm] -> 2'-deoxyadenosine [cytosol] + hydron [cytosol] | several | - | OMCLBPEP_01489 or OMCLBPEP_00916 | -
deoxycytidine transport in via proton symport (periplasm) | 2'-deoxycytidine [periplasm] + hydron [periplasm] -> 2'-deoxycytidine [cytosol] + hydron [cytosol] | several | - | OMCLBPEP_01489 or OMCLBPEP_00916 | -
Lysine/Cadaverine antiporter (periplasm) | cadaverine(2+) [cytosol] + hydron [periplasm] + L-lysinium(1+) [periplasm] -> cadaverine(2+) [periplasm] + hydron [cytosol] + L-lysinium(1+) [cytosol] | several | - | OMCLBPEP_02188 | -
L-lysine transport out via proton antiport (cytoplasm to periplasm) | hydron [periplasm] + L-lysinium(1+) [cytosol] -> hydron [cytosol] + L-lysinium(1+) [periplasm] | several | - | OMCLBPEP_00970 or OMCLBPEP_03443 | -
L-lysine transport via ABC system (periplasm) | ATP(4-) [cytosol] + H2O [cytosol] + L-lysinium(1+) [periplasm] -> ADP(3-) [cytosol] + hydron [cytosol] + L-lysinium(1+) [cytosol] + phosphate [cytosol] | several | 3.6.3.21 | OMCLBPEP_01574 and OMCLBPEP_01576 and OMCLBPEP_01572 and OMCLBPEP_01575 | -
L-lysine transport in via proton symport (periplasm) | hydron [periplasm] + L-lysinium(1+) [periplasm] -> hydron [cytosol] + L-lysinium(1+) [cytosol] | several | - | OMCLBPEP_01730 | -
enterochelin transport (secretion) | enterobactin [cytosol] + hydron [periplasm] -> enterobactin [periplasm] + hydron [cytosol] | several | - | OMCLBPEP_03083 | -
putrescine transport in via proton symport | hydron [periplasm] + 1,4-butanediammonium [periplasm] -> hydron [cytosol] + 1,4-butanediammonium [cytosol] | several | - | OMCLBPEP_03178 or OMCLBPEP_03844 or OMCLBPEP_01877 | -
putrescine/ornithine antiporter (periplasm) | L-ornithinium(1+) [cytosol] + 1,4-butanediammonium [periplasm] <-> L-ornithinium(1+) [periplasm] + 1,4-butanediammonium [cytosol] | several | - | OMCLBPEP_03178 | -
ornithine transport via ABC system (periplasm) | ATP(4-) [cytosol] + H2O [cytosol] + L-ornithinium(1+) [periplasm] -> ADP(3-) [cytosol] + hydron [cytosol] + L-ornithinium(1+) [cytosol] + phosphate [cytosol] | several | 3.6.3.21 | OMCLBPEP_01575 and OMCLBPEP_01574 and OMCLBPEP_01576 and OMCLBPEP_01572 | -
arginine/ornithine antiporter (periplasm) | L-argininium(1+) [periplasm] + L-ornithinium(1+) [cytosol] <-> L-argininium(1+) [cytosol] + L-ornithinium(1+) [periplasm] | several | - | OMCLBPEP_04214 | -
Arginine/agmatine antiport (periplasm) | agmatinium(2+) [cytosol] + L-argininium(1+) [periplasm] <-> agmatinium(2+) [periplasm] + L-argininium(1+) [cytosol] | several | - | OMCLBPEP_02170 | -
L-arginine transport out via proton antiport (cytoplasm to periplasm) | L-argininium(1+) [cytosol] + hydron [periplasm] -> L-argininium(1+) [periplasm] + hydron [cytosol] | several | - | OMCLBPEP_00970 | -
L-arginine transport via ABC system (periplasm) | L-argininium(1+) [periplasm] + ATP(4-) [cytosol] + H2O [cytosol] -> ADP(3-) [cytosol] + L-argininium(1+) [cytosol] + hydron [cytosol] + phosphate [cytosol] | several | 3.6.3.21 | (OMCLBPEP_01574 and OMCLBPEP_01576 and OMCLBPEP_01572 and OMCLBPEP_01575) or (OMCLBPEP_03433 and OMCLBPEP_03429 and OMCLBPEP_03432 and OMCLBPEP_03431 and OMCLBPEP_03430) | -
Lipoate transport via proton symport (periplasm) | hydron [periplasm] + (R)-lipoic acid [periplasm] -> hydron [cytosol] + (R)-lipoic acid [cytosol] | several | - | - | -
shikimate transport in via proton symport (periplasm) | hydron [periplasm] + shikimate [periplasm] -> hydron [cytosol] + shikimate [cytosol] | several | - | OMCLBPEP_01924 | -
melibiose transport in via symport (periplasm) | hydron [periplasm] + melibiose [periplasm] -> hydron [cytosol] + melibiose [cytosol] | several | - | OMCLBPEP_02175 or OMCLBPEP_02859 | -
melibiose transport in via antiport (periplasm) | hydron [periplasm] + melibiose [cytosol] -> hydron [cytosol] + melibiose [periplasm] | several | - | OMCLBPEP_04113 | -
L-rhamnose transport via proton symport (periplasm) | hydron [periplasm] + L-rhamnopyranose [periplasm] -> hydron [cytosol] + L-rhamnopyranose [cytosol] | several | - | OMCLBPEP_04710 | -
inosine transport in via proton symport (periplasm) | hydron [periplasm] + inosine [periplasm] -> hydron [cytosol] + inosine [cytosol] | several | - | OMCLBPEP_00916 or OMCLBPEP_01489 | -
inosine transport out via proton antiport (perisplasm) | hydron [periplasm] + inosine [cytosol] -> hydron [cytosol] + inosine [periplasm] | several | - | OMCLBPEP_00042 | -
L-Lyxose transport via proton symport (periplasm) | hydron [periplasm] + L-lyxopyranose [periplasm] -> hydron [cytosol] + L-lyxopyranose [cytosol] | several | - | OMCLBPEP_04710 | -
Lactose transport via proton aniport (periplasm) | hydron [periplasm] + lactose [cytosol] -> hydron [cytosol] + lactose [periplasm] | several | - | OMCLBPEP_04113 or OMCLBPEP_01716 or OMCLBPEP_02601 | -
Lactose transport via proton symport (periplasm) | hydron [periplasm] + lactose [periplasm] -> hydron [cytosol] + lactose [cytosol] | several | - | OMCLBPEP_02859 | -
D-glucose transport in via proton symport (periplasm) | D-glucopyranose [periplasm] + hydron [periplasm] -> D-glucopyranose [cytosol] + hydron [cytosol] | several | - | OMCLBPEP_00940 | -
xanthine transport in via proton symport (periplasm) | hydron [periplasm] + 7H-xanthine [periplasm] -> hydron [cytosol] + 7H-xanthine [cytosol] | several | - | OMCLBPEP_01010 or OMCLBPEP_00051 or OMCLBPEP_01005 | -
xanthine reversible transport (periplasm) | 7H-xanthine [periplasm] <-> 7H-xanthine [cytosol] | several | - | - | -
guanine transport in via proton symport (periplasm) | guanine [periplasm] + hydron [periplasm] -> guanine [cytosol] + hydron [cytosol] | several | - | OMCLBPEP_00051 | -
Guanine transport via diffusion (periplasm) | guanine [periplasm] <-> guanine [cytosol] | several | - | OMCLBPEP_01008 or OMCLBPEP_02122 | -
formate transport via proton symport (uptake only, periplasm) | formate [periplasm] + hydron [periplasm] -> formate [cytosol] + hydron [cytosol] | several | - | OMCLBPEP_03473 or OMCLBPEP_01398 | -
formate transport via diffusion (cytoplasm to periplasm) | formate [cytosol] -> formate [periplasm] | several | - | OMCLBPEP_03473 or OMCLBPEP_01398 | -
manganese (Mn+2) transport in via proton symport (periplasm) | hydron [periplasm] + manganese(2+) [periplasm] -> hydron [cytosol] + manganese(2+) [cytosol] | several | - | OMCLBPEP_01490 | -
L-homoserineserine efflux via proton symport | hydron [periplasm] + L-homoserine [cytosol] -> hydron [cytosol] + L-homoserine [periplasm] | several | - | OMCLBPEP_03381 or OMCLBPEP_04798 | -
uracil transport in via proton symport (periplasm) | hydron [periplasm] + uracil [periplasm] -> hydron [cytosol] + uracil [cytosol] | several | - | OMCLBPEP_01393 or OMCLBPEP_03575 | -
uracil export via facillitated diffusion (periplasm) | uracil [cytosol] -> uracil [periplasm] | several | - | - | -
guanosine transport in via proton symport (periplasm) | guanosine [periplasm] + hydron [periplasm] -> guanosine [cytosol] + hydron [cytosol] | several | - | OMCLBPEP_00916 | -
guanosine transport out via proton antiport (periplasm) | guanosine [cytosol] + hydron [periplasm] -> guanosine [periplasm] + hydron [cytosol] | several | - | OMCLBPEP_00042 | -
Glycine betaine transport via proton symport (periplasm) | glycine betaine [periplasm] + hydron [periplasm] -> glycine betaine [cytosol] + hydron [cytosol] | several | - | OMCLBPEP_04416 or OMCLBPEP_02165 | -
Glycine betaine transport via proton antiport (periplasm) | glycine betaine [cytosol] + hydron [periplasm] -> glycine betaine [periplasm] + hydron [cytosol] | several | - | OMCLBPEP_01967 | -
Glycine betaine transport via ABC system (periplasm) | ATP(4-) [cytosol] + glycine betaine [periplasm] + H2O [cytosol] -> ADP(3-) [cytosol] + glycine betaine [cytosol] + hydron [cytosol] + phosphate [cytosol] | several | - | (OMCLBPEP_01760 and OMCLBPEP_01762 and OMCLBPEP_01761 and OMCLBPEP_01763) or (OMCLBPEP_01242 and OMCLBPEP_01240 and OMCLBPEP_01241) | -
D-galactonate transport via proton symport (periplasm) | D-galactonate [periplasm] + hydron [periplasm] -> D-galactonate [cytosol] + hydron [cytosol] | several | - | OMCLBPEP_00012 | -
D-serine transport in via proton symport (periplasm) | hydron [periplasm] + D-serine [periplasm] -> hydron [cytosol] + D-serine [cytosol] | several | - | OMCLBPEP_02331 | -
L-threonine efflux transport via proton antiport (periplasm) | hydron [periplasm] + L-threonine zwitterion [cytosol] -> hydron [cytosol] + L-threonine zwitterion [periplasm] | several | - | OMCLBPEP_03381 or OMCLBPEP_04799 | -
L-threonine transport via ABC system (periplasm) | ATP(4-) [cytosol] + H2O [cytosol] + L-threonine zwitterion [periplasm] -> ADP(3-) [cytosol] + hydron [cytosol] + phosphate [cytosol] + L-threonine zwitterion [cytosol] | several | - | OMCLBPEP_00289 and OMCLBPEP_00290 and OMCLBPEP_00283 and OMCLBPEP_00288 and OMCLBPEP_00291 | -
L-threonine  via sodium symport (periplasm) | sodium(1+) [periplasm] + L-threonine zwitterion [periplasm] -> sodium(1+) [cytosol] + L-threonine zwitterion [cytosol] | several | - | OMCLBPEP_00633 | -
L-threonine reversible transport via proton symport (periplasm) | hydron [periplasm] + L-threonine zwitterion [periplasm] -> hydron [cytosol] + L-threonine zwitterion [cytosol] | several | - | OMCLBPEP_00604 | -
Orotate transport via proton symport (2 H) (periplasm) | 2 hydron [periplasm] + orotate [periplasm] -> 2 hydron [cytosol] + orotate [cytosol] | several | - | OMCLBPEP_00184 | -
D-Malate transport via proton symport (2 H) (periplasm) | 2 hydron [periplasm] + (R)-malate(2-) [periplasm] -> 2 hydron [cytosol] + (R)-malate(2-) [cytosol] | several | - | OMCLBPEP_00184 | -
choline transport via proton symport (periplasm) | choline [periplasm] + hydron [periplasm] -> choline [cytosol] + hydron [cytosol] | several | - | OMCLBPEP_02825 or OMCLBPEP_04416 | -
choline transport via proton antiport (periplasm) | choline [cytosol] + hydron [periplasm] -> choline [periplasm] + hydron [cytosol] | several | - | OMCLBPEP_01967 | -
choline transport via ABC system (periplasm) | ATP(4-) [cytosol] + choline [periplasm] + H2O [cytosol] -> ADP(3-) [cytosol] + choline [cytosol] + hydron [cytosol] + phosphate [cytosol] | several | - | OMCLBPEP_01762 and OMCLBPEP_01763 and OMCLBPEP_01760 and OMCLBPEP_01761 | -
L-phenylalanine transport out (periplasm) | L-phenylalanine zwitterion [cytosol] -> L-phenylalanine zwitterion [periplasm] | several | - | OMCLBPEP_04056 | -
L-tyrosine transport out (periplasm) | L-tyrosine [cytosol] -> L-tyrosine [periplasm] | several | - | OMCLBPEP_04056 | -
L-tryptophan transport out (periplasm) | L-tryptophan zwitterion [cytosol] -> L-tryptophan zwitterion [periplasm] | several | - | OMCLBPEP_04056 | -
taurine transport via ABC system (periplasm) | ATP(4-) [cytosol] + H2O [cytosol] + taurine [periplasm] -> ADP(3-) [cytosol] + hydron [cytosol] + phosphate [cytosol] + taurine [cytosol] | several | 3.6.3.36 | OMCLBPEP_02877 and OMCLBPEP_02879 and OMCLBPEP_02878 | -
NMN transport via NMN glycohydrolase (periplasm) | H2O [cytosol] + NMN(-) [periplasm] -> hydron [cytosol] + nicotinamide [cytosol] + D-ribofuranose 5-phosphate(2-) [cytosol] | several | 3.2.2.14 | - | -
thiamine transport via ABC system (periplasm) | ATP(4-) [cytosol] + H2O [cytosol] + thiamine(1+) [periplasm] -> ADP(3-) [cytosol] + hydron [cytosol] + phosphate [cytosol] + thiamine(1+) [cytosol] | several | - | OMCLBPEP_02596 and OMCLBPEP_02598 and OMCLBPEP_02597 | -
trehalose transport via PEP:Pyr PTS (periplasm) | phosphonatoenolpyruvate [cytosol] + alpha,alpha-trehalose [periplasm] -> pyruvate [cytosol] + alpha,alpha-trehalose 6-phosphate(2-) [cytosol] | several | 2.7.1.69 | OMCLBPEP_01468 and OMCLBPEP_02361 and OMCLBPEP_01469 and OMCLBPEP_01470 | -
D-xylose transport via ABC system (periplasm) | ATP(4-) [cytosol] + H2O [cytosol] + D-xylopyranose [periplasm] -> ADP(3-) [cytosol] + hydron [cytosol] + phosphate [cytosol] + D-xylopyranose [cytosol] | several | - | OMCLBPEP_00140 and OMCLBPEP_00142 and OMCLBPEP_00141 | -
Cob(1)alamin transport via ABC system (periplasm) | ATP(4-) [cytosol] + cob(I)alamin(1-) [periplasm] + H2O [cytosol] -> ADP(3-) [cytosol] + cob(I)alamin(1-) [cytosol] + hydron [cytosol] + phosphate [cytosol] | several | 3.6.3.33 | OMCLBPEP_04320 and OMCLBPEP_02685 and OMCLBPEP_04322 | -
N-Acetyl-D-glucosamine transport via PEP:Pyr PTS  (periplasm) | N-acetyl-D-glucosamine [periplasm] + phosphonatoenolpyruvate [cytosol] -> N-acetyl-D-glucosamine 6-phosphate(2-) [cytosol] + pyruvate [cytosol] | several | - | (OMCLBPEP_01469 and OMCLBPEP_01468 and OMCLBPEP_01470 and OMCLBPEP_03667) or (OMCLBPEP_01470 and OMCLBPEP_01469 and OMCLBPEP_03167) | -
N-acetyl-D-mannosamine transport via PTS  (periplasm) | N-acetyl-D-mannosamine [periplasm] + phosphonatoenolpyruvate [cytosol] -> N-acetyl-D-mannopyranosamine 6-phosphate(2-) [cytosol] + pyruvate [cytosol] | several | - | OMCLBPEP_01470 and OMCLBPEP_04434 and OMCLBPEP_01469 and OMCLBPEP_04433 and OMCLBPEP_04435 | -
M-diaminopimelic acid ABC transport (periplasm) | meso-2,6-diaminopimelic acid dizwitterion [periplasm] + ATP(4-) [cytosol] + H2O [cytosol] -> meso-2,6-diaminopimelic acid dizwitterion [cytosol] + ADP(3-) [cytosol] + hydron [cytosol] + phosphate [cytosol] | several | - | - | -
Na+/Acetate symport (periplasm) | acetate [periplasm] + sodium(1+) [periplasm] -> acetate [cytosol] + sodium(1+) [cytosol] | several | - | OMCLBPEP_02125 | -
Dihydroxyacetone transport via facilitated diffusion (periplasm) | dihydroxyacetone [periplasm] <-> dihydroxyacetone [cytosol] | several | - | - | -
L-aspartate transport via ABC system (periplasm) | L-aspartate(1-) [periplasm] + ATP(4-) [cytosol] + H2O [cytosol] -> ADP(3-) [cytosol] + L-aspartate(1-) [cytosol] + hydron [cytosol] + phosphate [cytosol] | several | 3.6.3.21 | OMCLBPEP_03146 and OMCLBPEP_03144 and OMCLBPEP_03147 and OMCLBPEP_03145 | -
Hypoxanthine transport (periplasm) | hypoxanthine [periplasm] <-> hypoxanthine [cytosol] | several | - | OMCLBPEP_02122 or OMCLBPEP_01008 | -
Nicotinic acid uptake (periplasm) | nicotinate [periplasm] -> nicotinate [cytosol] | several | - | - | -
Carnitine/butyrobetaine antiporter (periplasm) | (R)-carnitine [periplasm] + 4-(trimethylammonio)butanoate [cytosol] -> (R)-carnitine [cytosol] + 4-(trimethylammonio)butanoate [periplasm] | several | - | OMCLBPEP_02570 | -
D-fructose transport via PEP:Pyr PTS (periplasm) | beta-D-fructofuranose [periplasm] + phosphonatoenolpyruvate [cytosol] -> beta-D-fructofuranose 1-phosphate(2-) [cytosol] + pyruvate [cytosol] | several | - | OMCLBPEP_01470 and OMCLBPEP_01719 and OMCLBPEP_01717 and OMCLBPEP_01469 | -
D-sorbitol transport via PEP:Pyr PTS (periplasm) | phosphonatoenolpyruvate [cytosol] + D-glucitol [periplasm] -> pyruvate [cytosol] + D-glucitol 6-phosphate(2-) [cytosol] | several | - | OMCLBPEP_01469 and OMCLBPEP_01215 and OMCLBPEP_01216 and OMCLBPEP_01217 and OMCLBPEP_01470 | -
butanesulfonate transport via ABC system (periplasm) | ATP(4-) [cytosol] + butane-1-sulfonate [periplasm] + H2O [cytosol] -> ADP(3-) [cytosol] + butane-1-sulfonate [cytosol] + hydron [cytosol] + phosphate [cytosol] | several | - | (OMCLBPEP_03503 and OMCLBPEP_03502 and OMCLBPEP_03505) or (OMCLBPEP_02878 and OMCLBPEP_02877 and OMCLBPEP_02879) | -
ethanesulfonate transport via ABC system (periplasm) | ATP(4-) [cytosol] + ethanesulfonate [periplasm] + H2O [cytosol] -> ADP(3-) [cytosol] + ethanesulfonate [cytosol] + hydron [cytosol] + phosphate [cytosol] | several | - | OMCLBPEP_03503 and OMCLBPEP_03502 and OMCLBPEP_03505 | -
sulfoacetate transport via ABC system (periplasm) | ATP(4-) [cytosol] + H2O [cytosol] + sulfonatoacetate [periplasm] -> ADP(3-) [cytosol] + hydron [cytosol] + phosphate [cytosol] + sulfonatoacetate [cytosol] | several | - | OMCLBPEP_03503 and OMCLBPEP_03502 and OMCLBPEP_03505 | -
protoheme transport via ABC system (periplasm) | ATP(4-) [cytosol] + H2O [cytosol] + ferroheme b(2-) [cytosol] -> ADP(3-) [cytosol] + hydron [cytosol] + ferroheme b(2-) [periplasm] + phosphate [cytosol] | several | 3.6.3.41 | OMCLBPEP_01672 and OMCLBPEP_01671 and OMCLBPEP_01673 and OMCLBPEP_01670 and OMCLBPEP_01669 | -
L-methionine S-oxide transport via ABC system (periplasm) | ATP(4-) [cytosol] + H2O [cytosol] + L-methionine (S)-S-oxide [periplasm] -> ADP(3-) [cytosol] + hydron [cytosol] + L-methionine (S)-S-oxide [cytosol] + phosphate [cytosol] | several | - | - | -
isethionate transport via ABC system (periplasm) | ATP(4-) [cytosol] + H2O [cytosol] + isethionate [periplasm] -> ADP(3-) [cytosol] + hydron [cytosol] + isethionate [cytosol] + phosphate [cytosol] | several | - | (OMCLBPEP_02877 and OMCLBPEP_02878 and OMCLBPEP_02879) or (OMCLBPEP_03502 and OMCLBPEP_03503 and OMCLBPEP_03505) | -

Subsystem: Transport, Inner Membrane